Reactions with no subsystem in an organism or community that the file does not name (part 19 of 106)
Subsystem of modelKMX_Inulinase (edkerk/pcSecYeastSpecies), a genome-scale metabolic model of an organism or community that the file does not name. It holds 17131 reactions and 738 genes.

3753. KLMA 10656 M9 cycle accumulation
   KLMA_10656_M9_misf → KLMA_10656_M9_misf2  (endoplasmic reticulum)

3754. KLMA 10656 M8 GLNG Golgi N linked glycosylation I sec Och1p complex
   9 GDP-alpha-D-mannose[Golgi] + KLMA 10656 M8[Golgi] → 9 GDP[Golgi] + KLMA 10656 M8 GNG G1[Golgi]  (Golgi)

3755. KLMA 10656 M8 GLNG Golgi N linked glycosylation II sec MPOLI complex
   9 GDP-alpha-D-mannose[Golgi] + KLMA 10656 M8 GNG G1[Golgi] → 9 GDP[Golgi] + KLMA 10656 M8 GNG G2[Golgi]  (Golgi)

3756. KLMA 10656 M8 GLNG Golgi N linked glycosylation III sec MPoLII complex
   70.2 GDP-alpha-D-mannose[Golgi] + KLMA 10656 M8 GNG G2[Golgi] → 70.2 GDP[Golgi] + KLMA 10656 M8 GNG G3[Golgi]  (Golgi)

3757. KLMA 10656 M8 GLNG Golgi N linked glycosylation II sec Mnn1p Mnn2p Mnn5p complex
   9 GDP-alpha-D-mannose[Golgi] + KLMA 10656 M8 GNG G3[Golgi] → 9 GDP[Golgi] + KLMA 10656 M8 GNG G4[Golgi]  (Golgi)

3758. KLMA_10656_M8_GNG_G4 Mature
   KLMA 10656 M8 GNG G4[Golgi] → KLMA 10656 M8 GNG G4 mature[Golgi]  (Golgi)

3759. KLMA 10658 OG M1 M9 ERAD2B
   KLMA_10658_OG_M1_M9_misf → KLMA_10658_OG_M1_M9_misf_G1  (endoplasmic reticulum)

3760. KLMA 10658 OG M1 M9 GPImisfoldII
   KLMA_10658_OG_M1_M9_misf_G3 → KLMA_10658_OG_M1_M9_misf_G4  (endoplasmic reticulum)

3761. KLMA_10658_OG_M1_M9_Survaliancecplx formation of misfoled protein_Yos9p_Hrd3p_Hrd1p_Usa1p_Der1p
   KLMA_10658_OG_M1_M9_misf_G4 → KLMA_10658_OG_M1_M9_misf_G5  (endoplasmic reticulum)

3762. KLMA_10658_degradation_misfolding_c
   KLMA 10658 misfolding → KLMA 10658 subunit  (cytoplasm)

3763. r_KLMA_10658_subunit_degradation
   1162 ATP + 1162 H2O + KLMA 10658 subunit → 1162 H+ + 1162 ADP + 1162 phosphate + 43 L-glycine + 73 L-serine + 49 L-glutamate + 34 L-glutamine + 45 L-aspartate + 61 L-alanine + 45 L-asparagine + 45 L-arginine + 53 L-threonine + 14 L-cysteine + 15 L-tryptophan + 27 L-methionine + 83 L-leucine + 50 L-valine + 53 L-isoleucine + 52 L-lysine + 40 L-proline + 19 L-histidine + 49 L-phenylalanine + 45 L-tyrosine  (cytoplasm)

3764. KLMA 10658 OG M1 M9 cycle accumulation
   KLMA_10658_OG_M1_M9_misf → KLMA_10658_OG_M1_M9_misf2  (endoplasmic reticulum)

3765. KLMA 10658 OG M1 M8 GLNG Golgi N linked glycosylation I sec Och1p complex
   GDP-alpha-D-mannose[Golgi] + KLMA 10658 OG M1 M8[Golgi] → GDP[Golgi] + KLMA 10658 OG M1 M8 GNG G1[Golgi]  (Golgi)

3766. KLMA 10658 OG M1 M8 GLNG Golgi N linked glycosylation II sec MPOLI complex
   GDP-alpha-D-mannose[Golgi] + KLMA 10658 OG M1 M8 GNG G1[Golgi] → GDP[Golgi] + KLMA 10658 OG M1 M8 GNG G2[Golgi]  (Golgi)

3767. KLMA 10658 OG M1 M8 GLNG Golgi N linked glycosylation III sec MPoLII complex
   7.8 GDP-alpha-D-mannose[Golgi] + KLMA 10658 OG M1 M8 GNG G2[Golgi] → 7.8 GDP[Golgi] + KLMA 10658 OG M1 M8 GNG G3[Golgi]  (Golgi)

3768. KLMA 10658 OG M1 M8 GLNG Golgi N linked glycosylation II sec Mnn1p Mnn2p Mnn5p complex
   GDP-alpha-D-mannose[Golgi] + KLMA 10658 OG M1 M8 GNG G3[Golgi] → GDP[Golgi] + KLMA 10658 OG M1 M8 GNG G4[Golgi]  (Golgi)

3769. KLMA 10658 OG M1 M8 GNG G4 GLOG Golgi O linked manosylation I sec Kre2p ktr1p ktr3p complex
   6 GDP-alpha-D-mannose[Golgi] + KLMA 10658 OG M1 M8 GNG G4[Golgi] → 6 GDP[Golgi] + KLMA 10658 OG M1 M8 GNG G4 GOG G1[Golgi]  (Golgi)

3770. KLMA 10658 OG M1 M8 GNG G4 GLOG Golgi O linked manosylation II sec Mnn1p complex
   4 GDP-alpha-D-mannose[Golgi] + KLMA 10658 OG M1 M8 GNG G4 GOG G1[Golgi] → 4 GDP[Golgi] + KLMA 10658 OG M1 M8 GNG G4 GOG G2[Golgi]  (Golgi)

3771. KLMA_10658_OG_M1_M8_GNG_G4_GOG_G2 Mature
   KLMA 10658 OG M1 M8 GNG G4 GOG G2[Golgi] → KLMA 10658 OG M1 M8 GNG G4 GOG G2 mature[Golgi]  (Golgi)

3772. KLMA_10678_ERAD2B
   KLMA_10678_misf → KLMA_10678_misf_G1  (endoplasmic reticulum)

3773. KLMA_10678_ER no real function3
   KLMA_10678_misf_G1 → KLMA_10678_misf_G2  (endoplasmic reticulum)

3774. KLMA_10678_ER no real function4
   KLMA_10678_misf_G2 → KLMA_10678_misf_G3  (endoplasmic reticulum)

3775. KLMA 10678 GPImisfoldII
   KLMA_10678_misf_G3 → KLMA_10678_misf_G4  (endoplasmic reticulum)

3776. KLMA_10678_Survaliancecplx formation of misfoled protein_Yos9p_Hrd3p_Hrd1p_Usa1p_Der1p
   KLMA_10678_misf_G4 → KLMA_10678_misf_G5  (endoplasmic reticulum)

3777. KLMA 10678 ERAD sec Dsk2p Rad23p Uba1p complex
   KLMA 10678 misf G6 → KLMA 10678 misfolding  (cytoplasm)

3778. KLMA_10678_degradation_misfolding_c
   KLMA 10678 misfolding → KLMA 10678 subunit  (cytoplasm)

3779. r_KLMA_10678_subunit_degradation
   1749 ATP + 1749 H2O + KLMA 10678 subunit → 1749 H+ + 1749 ADP + 1749 phosphate + 67 L-glycine + 99 L-serine + 89 L-glutamate + 41 L-glutamine + 72 L-aspartate + 86 L-alanine + 72 L-asparagine + 63 L-arginine + 75 L-threonine + 12 L-cysteine + 14 L-tryptophan + 41 L-methionine + 152 L-leucine + 88 L-valine + 123 L-isoleucine + 81 L-lysine + 49 L-proline + 17 L-histidine + 60 L-phenylalanine + 46 L-tyrosine  (cytoplasm)

3780. KLMA_10678_cycle_accumulation
   KLMA_10678_misf → KLMA_10678_misf2  (endoplasmic reticulum)

3781. KLMA_10678 Mature
   KLMA_10678[Golgi] → KLMA 10678 mature[Golgi]  (Golgi)

3782. KLMA 10684 M9 ERAD2B
   KLMA_10684_M9_misf → KLMA_10684_M9_misf_G1  (endoplasmic reticulum)

3783. KLMA 10684 M9 GPImisfoldII
   KLMA_10684_M9_misf_G3 → KLMA_10684_M9_misf_G4  (endoplasmic reticulum)

3784. KLMA_10684_M9_Survaliancecplx formation of misfoled protein_Yos9p_Hrd3p_Hrd1p_Usa1p_Der1p
   KLMA_10684_M9_misf_G4 → KLMA_10684_M9_misf_G5  (endoplasmic reticulum)

3785. KLMA_10684_degradation_misfolding_c
   KLMA 10684 misfolding → KLMA 10684 subunit  (cytoplasm)

3786. r_KLMA_10684_subunit_degradation
   374 ATP + 374 H2O + KLMA 10684 subunit → 374 H+ + 374 ADP + 374 phosphate + 16 L-glycine + 24 L-serine + 10 L-glutamate + 11 L-glutamine + 10 L-aspartate + 21 L-alanine + 9 L-asparagine + 14 L-arginine + 28 L-threonine + 4 L-cysteine + 5 L-tryptophan + 10 L-methionine + 33 L-leucine + 21 L-valine + 16 L-isoleucine + 6 L-lysine + 13 L-proline + 6 L-histidine + 16 L-phenylalanine + 16 L-tyrosine  (cytoplasm)

3787. KLMA 10684 M9 cycle accumulation
   KLMA_10684_M9_misf → KLMA_10684_M9_misf2  (endoplasmic reticulum)

3788. KLMA 10684 M8 GLNG Golgi N linked glycosylation I sec Och1p complex
   3 GDP-alpha-D-mannose[Golgi] + KLMA 10684 M8[Golgi] → 3 GDP[Golgi] + KLMA 10684 M8 GNG G1[Golgi]  (Golgi)

3789. KLMA 10684 M8 GLNG Golgi N linked glycosylation II sec MPOLI complex
   3 GDP-alpha-D-mannose[Golgi] + KLMA 10684 M8 GNG G1[Golgi] → 3 GDP[Golgi] + KLMA 10684 M8 GNG G2[Golgi]  (Golgi)

3790. KLMA 10684 M8 GLNG Golgi N linked glycosylation III sec MPoLII complex
   23.4 GDP-alpha-D-mannose[Golgi] + KLMA 10684 M8 GNG G2[Golgi] → 23.4 GDP[Golgi] + KLMA 10684 M8 GNG G3[Golgi]  (Golgi)

3791. KLMA 10684 M8 GLNG Golgi N linked glycosylation II sec Mnn1p Mnn2p Mnn5p complex
   3 GDP-alpha-D-mannose[Golgi] + KLMA 10684 M8 GNG G3[Golgi] → 3 GDP[Golgi] + KLMA 10684 M8 GNG G4[Golgi]  (Golgi)

3792. KLMA_10684_M8_GNG_G4 Mature
   KLMA 10684 M8 GNG G4[Golgi] → KLMA 10684 M8 GNG G4 mature[Golgi]  (Golgi)

3793. KLMA 10689 GPI G6 M9 ERAD2B
   KLMA_10689_GPI_G6_M9_misf → KLMA_10689_GPI_G6_M9_misf_G1  (endoplasmic reticulum)

3794. KLMA_10689_GPI_G6_M9_Survaliancecplx formation of misfoled protein_Yos9p_Hrd3p_Hrd1p_Usa1p_Der1p
   KLMA_10689_GPI_G6_M9_misf_G4 → KLMA_10689_GPI_G6_M9_misf_G5  (endoplasmic reticulum)

3795. KLMA_10689_degradation_misfolding_c
   KLMA 10689 misfolding → KLMA 10689 subunit  (cytoplasm)

3796. r_KLMA_10689_subunit_degradation
   369 ATP + 369 H2O + KLMA 10689 subunit → 369 H+ + 369 ADP + 369 phosphate + 9 L-glycine + 24 L-serine + 30 L-glutamate + 23 L-glutamine + 14 L-aspartate + 14 L-alanine + 20 L-asparagine + 14 L-arginine + 17 L-threonine + 2 L-cysteine + L-tryptophan + 4 L-methionine + 32 L-leucine + 13 L-valine + 20 L-isoleucine + 19 L-lysine + 3 L-proline + 6 L-histidine + 14 L-phenylalanine + 6 L-tyrosine  (cytoplasm)

3797. KLMA 10689 GPI G6 M9 cycle accumulation
   KLMA_10689_GPI_G6_M9_misf → KLMA_10689_GPI_G6_M9_misf2  (endoplasmic reticulum)

3798. KLMA 10689 GPI G6 M8 GLNG Golgi N linked glycosylation I sec Och1p complex
   GDP-alpha-D-mannose[Golgi] + KLMA 10689 GPI G6 M8[Golgi] → GDP[Golgi] + KLMA 10689 GPI G6 M8 GNG G1[Golgi]  (Golgi)

3799. KLMA 10689 GPI G6 M8 GLNG Golgi N linked glycosylation II sec MPOLI complex
   GDP-alpha-D-mannose[Golgi] + KLMA 10689 GPI G6 M8 GNG G1[Golgi] → GDP[Golgi] + KLMA 10689 GPI G6 M8 GNG G2[Golgi]  (Golgi)

3800. KLMA 10689 GPI G6 M8 GLNG Golgi N linked glycosylation III sec MPoLII complex
   7.8 GDP-alpha-D-mannose[Golgi] + KLMA 10689 GPI G6 M8 GNG G2[Golgi] → 7.8 GDP[Golgi] + KLMA 10689 GPI G6 M8 GNG G3[Golgi]  (Golgi)

3801. KLMA 10689 GPI G6 M8 GLNG Golgi N linked glycosylation II sec Mnn1p Mnn2p Mnn5p complex
   GDP-alpha-D-mannose[Golgi] + KLMA 10689 GPI G6 M8 GNG G3[Golgi] → GDP[Golgi] + KLMA 10689 GPI G6 M8 GNG G4[Golgi]  (Golgi)

3802. KLMA_10689_GPI_G6_M8_GNG_G4 Mature
   KLMA 10689 GPI G6 M8 GNG G4[Golgi] → KLMA 10689 GPI G6 M8 GNG G4 mature[Golgi]  (Golgi)

3803. KLMA_10692 folding into m
   KLMA 10692 peptide → KLMA 10692 folding  (mitochondrion)

3804. KLMA_10692 Misfolding
   KLMA 10692 folding → KLMA 10692 misfolding  (mitochondrion)

3805. KLMA_10692 Misfolding
   KLMA 10692 misfolding → KLMA 10692 subunit  (mitochondrion)

3806. KLMA_10695 folding into m
   KLMA 10695 peptide → KLMA 10695 folding  (mitochondrion)

3807. KLMA_10695 Misfolding
   KLMA 10695 folding → KLMA 10695 misfolding  (mitochondrion)

3808. KLMA_10695 Misfolding
   KLMA 10695 misfolding → KLMA 10695 subunit  (mitochondrion)

3809. KLMA 10707 OG M1 ERAD2B
   KLMA_10707_OG_M1_misf → KLMA_10707_OG_M1_misf_G1  (endoplasmic reticulum)

3810. KLMA_10707_OG_M1_ER no real function3
   KLMA_10707_OG_M1_misf_G1 → KLMA_10707_OG_M1_misf_G2  (endoplasmic reticulum)

3811. KLMA_10707_OG_M1_ER no real function4
   KLMA_10707_OG_M1_misf_G2 → KLMA_10707_OG_M1_misf_G3  (endoplasmic reticulum)

3812. KLMA 10707 OG M1 GPImisfoldII
   KLMA_10707_OG_M1_misf_G3 → KLMA_10707_OG_M1_misf_G4  (endoplasmic reticulum)

3813. KLMA 10707 OG M1 sec Cue1p Ubc6p Ubc7p Hrd1p Hrd3p Der1p complex
   KLMA_10707_OG_M1_misf_G4 → KLMA_10707_OG_M1_misf_G5  (endoplasmic reticulum)

3814. KLMA 10707 OG M1 ERADM2 sec Cue1p Ubc6p Ubc7p Doa10p complex
   KLMA_10707_OG_M1_misf_G4 → KLMA_10707_OG_M1_misf_G5  (endoplasmic reticulum)

3815. KLMA_10707_degradation_misfolding_c
   KLMA 10707 misfolding → KLMA 10707 subunit  (cytoplasm)

3816. r_KLMA_10707_subunit_degradation
   557 ATP + 557 H2O + KLMA 10707 subunit → 557 H+ + 557 ADP + 557 phosphate + 27 L-glycine + 31 L-serine + 28 L-glutamate + 17 L-glutamine + 40 L-aspartate + 24 L-alanine + 20 L-asparagine + 24 L-arginine + 13 L-threonine + 2 L-cysteine + 12 L-tryptophan + 12 L-methionine + 38 L-leucine + 30 L-valine + 20 L-isoleucine + 20 L-lysine + 22 L-proline + 15 L-histidine + 19 L-phenylalanine + 16 L-tyrosine  (cytoplasm)

3817. KLMA 10707 OG M1 cycle accumulation
   KLMA_10707_OG_M1_misf → KLMA_10707_OG_M1_misf2  (endoplasmic reticulum)

3818. KLMA 10707 OG M1 GLOG Golgi O linked manosylation I sec Kre2p ktr1p ktr3p complex
   3 GDP-alpha-D-mannose[Golgi] + KLMA 10707 OG M1[Golgi] → 3 GDP[Golgi] + KLMA 10707 OG M1 GOG G1[Golgi]  (Golgi)

3819. KLMA 10707 OG M1 GLOG Golgi O linked manosylation II sec Mnn1p complex
   2 GDP-alpha-D-mannose[Golgi] + KLMA 10707 OG M1 GOG G1[Golgi] → 2 GDP[Golgi] + KLMA 10707 OG M1 GOG G2[Golgi]  (Golgi)

3820. KLMA_10707_OG_M1_GOG_G2 Mature
   KLMA 10707 OG M1 GOG G2[Golgi] → KLMA 10707 OG M1 GOG G2 mature[Golgi]  (Golgi)

3821. KLMA_10707_OG_M1_GOG_G2_mature_GLER3_final demand
   KLMA_10707_mature → KLMA_10707_folding  (endoplasmic reticulum)

3822. KLMA 10710 M9 ERAD2B
   KLMA_10710_M9_misf → KLMA_10710_M9_misf_G1  (endoplasmic reticulum)

3823. KLMA 10710 M9 GPImisfoldII
   KLMA_10710_M9_misf_G3 → KLMA_10710_M9_misf_G4  (endoplasmic reticulum)

3824. KLMA 10710 M9 sec Cue1p Ubc6p Ubc7p Hrd1p Hrd3p Der1p complex
   KLMA_10710_M9_misf_G4 → KLMA_10710_M9_misf_G5  (endoplasmic reticulum)

3825. KLMA 10710 M9 ERADM2 sec Cue1p Ubc6p Ubc7p Doa10p complex
   KLMA_10710_M9_misf_G4 → KLMA_10710_M9_misf_G5  (endoplasmic reticulum)

3826. KLMA_10710_degradation_misfolding_c
   KLMA 10710 misfolding → KLMA 10710 subunit  (cytoplasm)

3827. r_KLMA_10710_subunit_degradation
   1540 ATP + 1540 H2O + KLMA 10710 subunit → 1540 H+ + 1540 ADP + 1540 phosphate + 72 L-glycine + 80 L-serine + 75 L-glutamate + 37 L-glutamine + 64 L-aspartate + 89 L-alanine + 38 L-asparagine + 44 L-arginine + 63 L-threonine + 15 L-cysteine + 13 L-tryptophan + 36 L-methionine + 131 L-leucine + 78 L-valine + 90 L-isoleucine + 76 L-lysine + 60 L-proline + 25 L-histidine + 66 L-phenylalanine + 34 L-tyrosine  (cytoplasm)

3828. KLMA 10710 M9 cycle accumulation
   KLMA_10710_M9_misf → KLMA_10710_M9_misf2  (endoplasmic reticulum)

3829. KLMA 10710 M8 GLNG Golgi N linked glycosylation I sec Och1p complex
   5 GDP-alpha-D-mannose[Golgi] + KLMA 10710 M8[Golgi] → 5 GDP[Golgi] + KLMA 10710 M8 GNG G1[Golgi]  (Golgi)

3830. KLMA 10710 M8 GLNG Golgi N linked glycosylation II sec MPOLI complex
   5 GDP-alpha-D-mannose[Golgi] + KLMA 10710 M8 GNG G1[Golgi] → 5 GDP[Golgi] + KLMA 10710 M8 GNG G2[Golgi]  (Golgi)

3831. KLMA 10710 M8 GLNG Golgi N linked glycosylation III sec MPoLII complex
   39 GDP-alpha-D-mannose[Golgi] + KLMA 10710 M8 GNG G2[Golgi] → 39 GDP[Golgi] + KLMA 10710 M8 GNG G3[Golgi]  (Golgi)

3832. KLMA 10710 M8 GLNG Golgi N linked glycosylation II sec Mnn1p Mnn2p Mnn5p complex
   5 GDP-alpha-D-mannose[Golgi] + KLMA 10710 M8 GNG G3[Golgi] → 5 GDP[Golgi] + KLMA 10710 M8 GNG G4[Golgi]  (Golgi)

3833. KLMA_10710_M8_GNG_G4 Mature
   KLMA 10710 M8 GNG G4[Golgi] → KLMA 10710 M8 GNG G4 mature[Golgi]  (Golgi)

3834. KLMA_10710_M8_GNG_G4_mature_GLER3_final demand
   KLMA_10710_mature → KLMA_10710_folding  (endoplasmic reticulum)

3835. KLMA_10712 folding into m
   KLMA 10712 peptide → KLMA 10712 folding  (mitochondrion)

3836. KLMA_10712 Misfolding
   KLMA 10712 folding → KLMA 10712 misfolding  (mitochondrion)

3837. KLMA_10712 Misfolding
   KLMA 10712 misfolding → KLMA 10712 subunit  (mitochondrion)

3838. KLMA_10717_ERAD2B
   KLMA_10717_misf → KLMA_10717_misf_G1  (endoplasmic reticulum)

3839. KLMA_10717_ER no real function3
   KLMA_10717_misf_G1 → KLMA_10717_misf_G2  (endoplasmic reticulum)

3840. KLMA_10717_ER no real function4
   KLMA_10717_misf_G2 → KLMA_10717_misf_G3  (endoplasmic reticulum)

3841. KLMA 10717 GPImisfoldII
   KLMA_10717_misf_G3 → KLMA_10717_misf_G4  (endoplasmic reticulum)

3842. KLMA_10717_Survaliancecplx formation of misfoled protein_Yos9p_Hrd3p_Hrd1p_Usa1p_Der1p
   KLMA_10717_misf_G4 → KLMA_10717_misf_G5  (endoplasmic reticulum)

3843. KLMA 10717 ERAD sec Dsk2p Rad23p Uba1p complex
   KLMA 10717 misf G6 → KLMA 10717 misfolding  (cytoplasm)

3844. KLMA_10717_degradation_misfolding_c
   KLMA 10717 misfolding → KLMA 10717 subunit  (cytoplasm)

3845. r_KLMA_10717_subunit_degradation
   180 ATP + 180 H2O + KLMA 10717 subunit → 180 H+ + 180 ADP + 180 phosphate + 20 L-glycine + 7 L-serine + L-glutamate + 6 L-glutamine + 3 L-aspartate + 16 L-alanine + 2 L-asparagine + 4 L-arginine + 7 L-threonine + 4 L-cysteine + 3 L-methionine + 20 L-leucine + 15 L-valine + 14 L-isoleucine + 3 L-lysine + 3 L-proline + 7 L-phenylalanine + 5 L-tyrosine  (cytoplasm)

3846. KLMA_10717_cycle_accumulation
   KLMA_10717_misf → KLMA_10717_misf2  (endoplasmic reticulum)

3847. KLMA_10717 Mature
   KLMA_10717[Golgi] → KLMA 10717 mature[Golgi]  (Golgi)

3848. KLMA_10739_ERAD2B
   KLMA_10739_misf → KLMA_10739_misf_G1  (endoplasmic reticulum)

3849. KLMA_10739_ER no real function3
   KLMA_10739_misf_G1 → KLMA_10739_misf_G2  (endoplasmic reticulum)

3850. KLMA_10739_ER no real function4
   KLMA_10739_misf_G2 → KLMA_10739_misf_G3  (endoplasmic reticulum)

3851. KLMA 10739 GPImisfoldII
   KLMA_10739_misf_G3 → KLMA_10739_misf_G4  (endoplasmic reticulum)

3852. KLMA_10739_Survaliancecplx formation of misfoled protein_Yos9p_Hrd3p_Hrd1p_Usa1p_Der1p
   KLMA_10739_misf_G4 → KLMA_10739_misf_G5  (endoplasmic reticulum)

3853. KLMA 10739 ERAD sec Dsk2p Rad23p Uba1p complex
   KLMA 10739 misf G6 → KLMA 10739 misfolding  (cytoplasm)

3854. KLMA_10739_degradation_misfolding_c
   KLMA 10739 misfolding → KLMA 10739 subunit  (cytoplasm)

3855. r_KLMA_10739_subunit_degradation
   531 ATP + 531 H2O + KLMA 10739 subunit → 531 H+ + 531 ADP + 531 phosphate + 21 L-glycine + 26 L-serine + 29 L-glutamate + 11 L-glutamine + 24 L-aspartate + 27 L-alanine + 19 L-asparagine + 18 L-arginine + 19 L-threonine + 8 L-cysteine + 12 L-tryptophan + 12 L-methionine + 24 L-leucine + 27 L-valine + 17 L-isoleucine + 27 L-lysine + 25 L-proline + 10 L-histidine + 31 L-phenylalanine + 23 L-tyrosine  (cytoplasm)

3856. KLMA_10739_cycle_accumulation
   KLMA_10739_misf → KLMA_10739_misf2  (endoplasmic reticulum)

3857. KLMA_10739 Mature
   KLMA_10739[Golgi] → KLMA 10739 mature[Golgi]  (Golgi)

3858. KLMA 10739 mature transportFromGolgiToOthercompartment
   KLMA 10739 mature[Golgi] → KLMA 10739 folding[Golgi]  (Golgi)

3859. KLMA_10741 folding into n
   KLMA 10741 peptide → KLMA 10741 folding  (nucleus)

3860. KLMA_10741 Misfolding
   KLMA 10741 folding → KLMA 10741 misfolding  (nucleus)

3861. KLMA_10741 Misfolding
   KLMA 10741 misfolding → KLMA 10741 subunit  (nucleus)

3862. KLMA 10762 M9 ERAD2B
   KLMA_10762_M9_misf → KLMA_10762_M9_misf_G1  (endoplasmic reticulum)

3863. KLMA 10762 M9 GPImisfoldII
   KLMA_10762_M9_misf_G3 → KLMA_10762_M9_misf_G4  (endoplasmic reticulum)

3864. KLMA_10762_M9_Survaliancecplx formation of misfoled protein_Yos9p_Hrd3p_Hrd1p_Usa1p_Der1p
   KLMA_10762_M9_misf_G4 → KLMA_10762_M9_misf_G5  (endoplasmic reticulum)

3865. KLMA_10762_degradation_misfolding_c
   KLMA 10762 misfolding → KLMA 10762 subunit  (cytoplasm)

3866. r_KLMA_10762_subunit_degradation
   326 ATP + 326 H2O + KLMA 10762 subunit → 326 H+ + 326 ADP + 326 phosphate + 6 L-glycine + 27 L-serine + 5 L-glutamate + 8 L-glutamine + 5 L-aspartate + 8 L-alanine + 9 L-asparagine + 7 L-arginine + 19 L-threonine + 5 L-cysteine + 6 L-tryptophan + 6 L-methionine + 36 L-leucine + 14 L-valine + 30 L-isoleucine + 11 L-lysine + 12 L-proline + 9 L-histidine + 14 L-phenylalanine + 15 L-tyrosine  (cytoplasm)

3867. KLMA 10762 M9 cycle accumulation
   KLMA_10762_M9_misf → KLMA_10762_M9_misf2  (endoplasmic reticulum)

3868. KLMA 10762 M8 GLNG Golgi N linked glycosylation I sec Och1p complex
   2 GDP-alpha-D-mannose[Golgi] + KLMA 10762 M8[Golgi] → 2 GDP[Golgi] + KLMA 10762 M8 GNG G1[Golgi]  (Golgi)

3869. KLMA 10762 M8 GLNG Golgi N linked glycosylation II sec MPOLI complex
   2 GDP-alpha-D-mannose[Golgi] + KLMA 10762 M8 GNG G1[Golgi] → 2 GDP[Golgi] + KLMA 10762 M8 GNG G2[Golgi]  (Golgi)

3870. KLMA 10762 M8 GLNG Golgi N linked glycosylation III sec MPoLII complex
   15.6 GDP-alpha-D-mannose[Golgi] + KLMA 10762 M8 GNG G2[Golgi] → 15.6 GDP[Golgi] + KLMA 10762 M8 GNG G3[Golgi]  (Golgi)

3871. KLMA 10762 M8 GLNG Golgi N linked glycosylation II sec Mnn1p Mnn2p Mnn5p complex
   2 GDP-alpha-D-mannose[Golgi] + KLMA 10762 M8 GNG G3[Golgi] → 2 GDP[Golgi] + KLMA 10762 M8 GNG G4[Golgi]  (Golgi)

3872. KLMA_10762_M8_GNG_G4 Mature
   KLMA 10762 M8 GNG G4[Golgi] → KLMA 10762 M8 GNG G4 mature[Golgi]  (Golgi)

3873. KLMA_10772 folding into n
   KLMA 10772 peptide → KLMA 10772 folding  (nucleus)

3874. KLMA_10772 Misfolding
   KLMA 10772 folding → KLMA 10772 misfolding  (nucleus)

3875. KLMA_10772 Misfolding
   KLMA 10772 misfolding → KLMA 10772 subunit  (nucleus)

3876. KLMA 10782 OG M1 ERAD2B
   KLMA_10782_OG_M1_misf → KLMA_10782_OG_M1_misf_G1  (endoplasmic reticulum)

3877. KLMA_10782_OG_M1_ER no real function3
   KLMA_10782_OG_M1_misf_G1 → KLMA_10782_OG_M1_misf_G2  (endoplasmic reticulum)

3878. KLMA_10782_OG_M1_ER no real function4
   KLMA_10782_OG_M1_misf_G2 → KLMA_10782_OG_M1_misf_G3  (endoplasmic reticulum)

3879. KLMA 10782 OG M1 GPImisfoldII
   KLMA_10782_OG_M1_misf_G3 → KLMA_10782_OG_M1_misf_G4  (endoplasmic reticulum)

3880. KLMA_10782_OG_M1_Survaliancecplx formation of misfoled protein_Yos9p_Hrd3p_Hrd1p_Usa1p_Der1p
   KLMA_10782_OG_M1_misf_G4 → KLMA_10782_OG_M1_misf_G5  (endoplasmic reticulum)

3881. KLMA_10782_degradation_misfolding_c
   KLMA 10782 misfolding → KLMA 10782 subunit  (cytoplasm)

3882. r_KLMA_10782_subunit_degradation
   384 ATP + 384 H2O + KLMA 10782 subunit → 384 H+ + 384 ADP + 384 phosphate + 20 L-glycine + 20 L-serine + 16 L-glutamate + 8 L-glutamine + 8 L-aspartate + 14 L-alanine + 8 L-asparagine + 11 L-arginine + 18 L-threonine + 5 L-cysteine + 11 L-tryptophan + 7 L-methionine + 39 L-leucine + 13 L-valine + 26 L-isoleucine + 15 L-lysine + 9 L-proline + 7 L-histidine + 25 L-phenylalanine + 17 L-tyrosine  (cytoplasm)

3883. KLMA 10782 OG M1 cycle accumulation
   KLMA_10782_OG_M1_misf → KLMA_10782_OG_M1_misf2  (endoplasmic reticulum)

3884. KLMA 10782 OG M1 GLOG Golgi O linked manosylation I sec Kre2p ktr1p ktr3p complex
   6 GDP-alpha-D-mannose[Golgi] + KLMA 10782 OG M1[Golgi] → 6 GDP[Golgi] + KLMA 10782 OG M1 GOG G1[Golgi]  (Golgi)

3885. KLMA 10782 OG M1 GLOG Golgi O linked manosylation II sec Mnn1p complex
   4 GDP-alpha-D-mannose[Golgi] + KLMA 10782 OG M1 GOG G1[Golgi] → 4 GDP[Golgi] + KLMA 10782 OG M1 GOG G2[Golgi]  (Golgi)

3886. KLMA_10782_OG_M1_GOG_G2 Mature
   KLMA 10782 OG M1 GOG G2[Golgi] → KLMA 10782 OG M1 GOG G2 mature[Golgi]  (Golgi)

3887. KLMA_10787_DSB_PDI_II_PDI1_ERV2_Ero1p_complex Formation of folding complex with Kar2ATP and disulfide bond formation
   PDI-ox + KLMA_10787_Kar2ATPcplx → PDI + KLMA_10787_DSB  (endoplasmic reticulum)

3888. KLMA 10787 DSB OG M1 M9 GPImisfoldII
   KLMA_10787_DSB_OG_M1_M9_misf_G3 → KLMA_10787_DSB_OG_M1_M9_misf_G4  (endoplasmic reticulum)

3889. KLMA_10787_DSB_OG_M1_M9_Survaliancecplx formation of misfoled protein_Yos9p_Hrd3p_Hrd1p_Usa1p_Der1p
   KLMA_10787_DSB_OG_M1_M9_misf_G4 → KLMA_10787_DSB_OG_M1_M9_misf_G5  (endoplasmic reticulum)

3890. KLMA_10787_degradation_misfolding_c
   KLMA 10787 misfolding → KLMA 10787 subunit  (cytoplasm)

3891. r_KLMA_10787_subunit_degradation
   609 ATP + 609 H2O + KLMA 10787 subunit → 609 H+ + 609 ADP + 609 phosphate + 46 L-glycine + 27 L-serine + 36 L-glutamate + 10 L-glutamine + 24 L-aspartate + 32 L-alanine + 25 L-asparagine + 15 L-arginine + 30 L-threonine + 5 L-cysteine + 4 L-tryptophan + 9 L-methionine + 32 L-leucine + 43 L-valine + 30 L-isoleucine + 41 L-lysine + 13 L-proline + 10 L-histidine + 18 L-phenylalanine + 20 L-tyrosine  (cytoplasm)

3892. KLMA 10787 DSB OG M1 M8 GLNG Golgi N linked glycosylation I sec Och1p complex
   4 GDP-alpha-D-mannose[Golgi] + KLMA 10787 DSB OG M1 M8[Golgi] → 4 GDP[Golgi] + KLMA 10787 DSB OG M1 M8 GNG G1[Golgi]  (Golgi)

3893. KLMA 10787 DSB OG M1 M8 GLNG Golgi N linked glycosylation II sec MPOLI complex
   4 GDP-alpha-D-mannose[Golgi] + KLMA 10787 DSB OG M1 M8 GNG G1[Golgi] → 4 GDP[Golgi] + KLMA 10787 DSB OG M1 M8 GNG G2[Golgi]  (Golgi)

3894. KLMA 10787 DSB OG M1 M8 GLNG Golgi N linked glycosylation III sec MPoLII complex
   31.2 GDP-alpha-D-mannose[Golgi] + KLMA 10787 DSB OG M1 M8 GNG G2[Golgi] → 31.2 GDP[Golgi] + KLMA 10787 DSB OG M1 M8 GNG G3[Golgi]  (Golgi)

3895. KLMA 10787 DSB OG M1 M8 GLNG Golgi N linked glycosylation II sec Mnn1p Mnn2p Mnn5p complex
   4 GDP-alpha-D-mannose[Golgi] + KLMA 10787 DSB OG M1 M8 GNG G3[Golgi] → 4 GDP[Golgi] + KLMA 10787 DSB OG M1 M8 GNG G4[Golgi]  (Golgi)

3896. KLMA 10787 DSB OG M1 M8 GNG G4 GLOG Golgi O linked manosylation I sec Kre2p ktr1p ktr3p complex
   6 GDP-alpha-D-mannose[Golgi] + KLMA 10787 DSB OG M1 M8 GNG G4[Golgi] → 6 GDP[Golgi] + KLMA 10787 DSB OG M1 M8 GNG G4 GOG G1[Golgi]  (Golgi)

3897. KLMA 10787 DSB OG M1 M8 GNG G4 GLOG Golgi O linked manosylation II sec Mnn1p complex
   4 GDP-alpha-D-mannose[Golgi] + KLMA 10787 DSB OG M1 M8 GNG G4 GOG G1[Golgi] → 4 GDP[Golgi] + KLMA 10787 DSB OG M1 M8 GNG G4 GOG G2[Golgi]  (Golgi)

3898. KLMA_10787_DSB_OG_M1_M8_GNG_G4_GOG_G2 Mature
   KLMA 10787 DSB OG M1 M8 GNG G4 GOG G2[Golgi] → KLMA 10787 DSB OG M1 M8 GNG G4 GOG G2 mature[Golgi]  (Golgi)

3899. KLMA_10788_ERAD2B
   KLMA_10788_misf → KLMA_10788_misf_G1  (endoplasmic reticulum)

3900. KLMA_10788_ER no real function3
   KLMA_10788_misf_G1 → KLMA_10788_misf_G2  (endoplasmic reticulum)

3901. KLMA_10788_ER no real function4
   KLMA_10788_misf_G2 → KLMA_10788_misf_G3  (endoplasmic reticulum)

3902. KLMA 10788 GPImisfoldII
   KLMA_10788_misf_G3 → KLMA_10788_misf_G4  (endoplasmic reticulum)

3903. KLMA_10788_Survaliancecplx formation of misfoled protein_Yos9p_Hrd3p_Hrd1p_Usa1p_Der1p
   KLMA_10788_misf_G4 → KLMA_10788_misf_G5  (endoplasmic reticulum)

3904. KLMA 10788 ERAD sec Dsk2p Rad23p Uba1p complex
   KLMA 10788 misf G6 → KLMA 10788 misfolding  (cytoplasm)

3905. KLMA_10788_degradation_misfolding_c
   KLMA 10788 misfolding → KLMA 10788 subunit  (cytoplasm)

3906. r_KLMA_10788_subunit_degradation
   557 ATP + 557 H2O + KLMA 10788 subunit → 557 H+ + 557 ADP + 557 phosphate + 21 L-glycine + 28 L-serine + 13 L-glutamate + 13 L-glutamine + 11 L-aspartate + 27 L-alanine + 21 L-asparagine + 10 L-arginine + 28 L-threonine + 13 L-cysteine + 14 L-tryptophan + 16 L-methionine + 43 L-leucine + 26 L-valine + 49 L-isoleucine + 19 L-lysine + 15 L-proline + 6 L-histidine + 35 L-phenylalanine + 22 L-tyrosine  (cytoplasm)

3907. KLMA_10788_cycle_accumulation
   KLMA_10788_misf → KLMA_10788_misf2  (endoplasmic reticulum)

3908. KLMA_10788 Mature
   KLMA_10788[Golgi] → KLMA 10788 mature[Golgi]  (Golgi)

3909. KLMA_10789_ERAD2B
   KLMA_10789_misf → KLMA_10789_misf_G1  (endoplasmic reticulum)

3910. KLMA_10789_ER no real function3
   KLMA_10789_misf_G1 → KLMA_10789_misf_G2  (endoplasmic reticulum)

3911. KLMA_10789_ER no real function4
   KLMA_10789_misf_G2 → KLMA_10789_misf_G3  (endoplasmic reticulum)

3912. KLMA 10789 GPImisfoldII
   KLMA_10789_misf_G3 → KLMA_10789_misf_G4  (endoplasmic reticulum)

3913. KLMA_10789_Survaliancecplx formation of misfoled protein_Yos9p_Hrd3p_Hrd1p_Usa1p_Der1p
   KLMA_10789_misf_G4 → KLMA_10789_misf_G5  (endoplasmic reticulum)

3914. KLMA 10789 ERAD sec Dsk2p Rad23p Uba1p complex
   KLMA 10789 misf G6 → KLMA 10789 misfolding  (cytoplasm)

3915. KLMA_10789_degradation_misfolding_c
   KLMA 10789 misfolding → KLMA 10789 subunit  (cytoplasm)

3916. r_KLMA_10789_subunit_degradation
   757 ATP + 757 H2O + KLMA 10789 subunit → 757 H+ + 757 ADP + 757 phosphate + 44 L-glycine + 52 L-serine + 25 L-glutamate + 14 L-glutamine + 14 L-aspartate + 41 L-alanine + 28 L-asparagine + 18 L-arginine + 35 L-threonine + 13 L-cysteine + 11 L-tryptophan + 17 L-methionine + 61 L-leucine + 44 L-valine + 47 L-isoleucine + 30 L-lysine + 32 L-proline + 8 L-histidine + 35 L-phenylalanine + 15 L-tyrosine  (cytoplasm)

3917. KLMA_10789_cycle_accumulation
   KLMA_10789_misf → KLMA_10789_misf2  (endoplasmic reticulum)

3918. KLMA_10789 Mature
   KLMA_10789[Golgi] → KLMA 10789 mature[Golgi]  (Golgi)

3919. KLMA_10794 folding into mm
   KLMA_10794_peptide → KLMA_10794_folding  (mitochondrial membrane)

3920. KLMA_10794 Misfolding
   KLMA_10794_folding → KLMA_10794_misfolding  (mitochondrial membrane)

3921. KLMA_10794 Misfolding
   KLMA_10794_misfolding → KLMA_10794_subunit  (mitochondrial membrane)

3922. KLMA_10797 folding into m
   KLMA 10797 peptide → KLMA 10797 folding  (mitochondrion)

3923. KLMA_10797 Misfolding
   KLMA 10797 folding → KLMA 10797 misfolding  (mitochondrion)

3924. KLMA_10797 Misfolding
   KLMA 10797 misfolding → KLMA 10797 subunit  (mitochondrion)

3925. KLMA_10804 folding into m
   KLMA 10804 peptide → KLMA 10804 folding  (mitochondrion)

3926. KLMA_10804 Misfolding
   KLMA 10804 folding → KLMA 10804 misfolding  (mitochondrion)

3927. KLMA_10804 Misfolding
   KLMA 10804 misfolding → KLMA 10804 subunit  (mitochondrion)

3928. KLMA_10807 folding into m
   KLMA 10807 peptide → KLMA 10807 folding  (mitochondrion)

3929. KLMA_10807 Misfolding
   KLMA 10807 folding → KLMA 10807 misfolding  (mitochondrion)

3930. KLMA_10807 Misfolding
   KLMA 10807 misfolding → KLMA 10807 subunit  (mitochondrion)

3931. KLMA 10811 M9 ERAD2B
   KLMA_10811_M9_misf → KLMA_10811_M9_misf_G1  (endoplasmic reticulum)

3932. KLMA 10811 M9 GPImisfoldII
   KLMA_10811_M9_misf_G3 → KLMA_10811_M9_misf_G4  (endoplasmic reticulum)

3933. KLMA 10811 M9 sec Cue1p Ubc6p Ubc7p Hrd1p Hrd3p Der1p complex
   KLMA_10811_M9_misf_G4 → KLMA_10811_M9_misf_G5  (endoplasmic reticulum)

3934. KLMA 10811 M9 ERADM2 sec Cue1p Ubc6p Ubc7p Doa10p complex
   KLMA_10811_M9_misf_G4 → KLMA_10811_M9_misf_G5  (endoplasmic reticulum)

3935. KLMA_10811_degradation_misfolding_c
   KLMA 10811 misfolding → KLMA 10811 subunit  (cytoplasm)

3936. r_KLMA_10811_subunit_degradation
   235 ATP + 235 H2O + KLMA 10811 subunit → 235 H+ + 235 ADP + 235 phosphate + 3 L-glycine + 10 L-serine + 16 L-glutamate + 13 L-glutamine + 9 L-aspartate + 11 L-alanine + 8 L-asparagine + 12 L-arginine + 4 L-threonine + 3 L-cysteine + 2 L-tryptophan + 3 L-methionine + 22 L-leucine + 14 L-valine + 13 L-isoleucine + 17 L-lysine + 5 L-proline + 2 L-histidine + 4 L-phenylalanine + 11 L-tyrosine  (cytoplasm)

3937. KLMA 10811 M9 cycle accumulation
   KLMA_10811_M9_misf → KLMA_10811_M9_misf2  (endoplasmic reticulum)

3938. KLMA 10811 M8 GLNG Golgi N linked glycosylation I sec Och1p complex
   3 GDP-alpha-D-mannose[Golgi] + KLMA 10811 M8[Golgi] → 3 GDP[Golgi] + KLMA 10811 M8 GNG G1[Golgi]  (Golgi)

3939. KLMA 10811 M8 GLNG Golgi N linked glycosylation II sec MPOLI complex
   3 GDP-alpha-D-mannose[Golgi] + KLMA 10811 M8 GNG G1[Golgi] → 3 GDP[Golgi] + KLMA 10811 M8 GNG G2[Golgi]  (Golgi)

3940. KLMA 10811 M8 GLNG Golgi N linked glycosylation III sec MPoLII complex
   23.4 GDP-alpha-D-mannose[Golgi] + KLMA 10811 M8 GNG G2[Golgi] → 23.4 GDP[Golgi] + KLMA 10811 M8 GNG G3[Golgi]  (Golgi)

3941. KLMA 10811 M8 GLNG Golgi N linked glycosylation II sec Mnn1p Mnn2p Mnn5p complex
   3 GDP-alpha-D-mannose[Golgi] + KLMA 10811 M8 GNG G3[Golgi] → 3 GDP[Golgi] + KLMA 10811 M8 GNG G4[Golgi]  (Golgi)

3942. KLMA_10811_M8_GNG_G4 Mature
   KLMA 10811 M8 GNG G4[Golgi] → KLMA 10811 M8 GNG G4 mature[Golgi]  (Golgi)

3943. KLMA_10811_M8_GNG_G4_mature_GLER3_final demand
   KLMA_10811_mature → KLMA_10811_folding  (endoplasmic reticulum)

3944. KLMA 10831 M9 ERAD2B
   KLMA_10831_M9_misf → KLMA_10831_M9_misf_G1  (endoplasmic reticulum)

3945. KLMA 10831 M9 GPImisfoldII
   KLMA_10831_M9_misf_G3 → KLMA_10831_M9_misf_G4  (endoplasmic reticulum)

3946. KLMA_10831_M9_Survaliancecplx formation of misfoled protein_Yos9p_Hrd3p_Hrd1p_Usa1p_Der1p
   KLMA_10831_M9_misf_G4 → KLMA_10831_M9_misf_G5  (endoplasmic reticulum)

3947. KLMA_10831_degradation_misfolding_c
   KLMA 10831 misfolding → KLMA 10831 subunit  (cytoplasm)

3948. r_KLMA_10831_subunit_degradation
   683 ATP + 683 H2O + KLMA 10831 subunit → 683 H+ + 683 ADP + 683 phosphate + 23 L-glycine + 40 L-serine + 18 L-glutamate + 15 L-glutamine + 18 L-aspartate + 35 L-alanine + 29 L-asparagine + 17 L-arginine + 37 L-threonine + 7 L-cysteine + 12 L-tryptophan + 12 L-methionine + 55 L-leucine + 40 L-valine + 60 L-isoleucine + 31 L-lysine + 15 L-proline + 6 L-histidine + 32 L-phenylalanine + 25 L-tyrosine  (cytoplasm)

3949. KLMA 10831 M9 cycle accumulation
   KLMA_10831_M9_misf → KLMA_10831_M9_misf2  (endoplasmic reticulum)

3950. KLMA 10831 M8 GLNG Golgi N linked glycosylation I sec Och1p complex
   5 GDP-alpha-D-mannose[Golgi] + KLMA 10831 M8[Golgi] → 5 GDP[Golgi] + KLMA 10831 M8 GNG G1[Golgi]  (Golgi)

3951. KLMA 10831 M8 GLNG Golgi N linked glycosylation II sec MPOLI complex
   5 GDP-alpha-D-mannose[Golgi] + KLMA 10831 M8 GNG G1[Golgi] → 5 GDP[Golgi] + KLMA 10831 M8 GNG G2[Golgi]  (Golgi)

3952. KLMA 10831 M8 GLNG Golgi N linked glycosylation III sec MPoLII complex
   39 GDP-alpha-D-mannose[Golgi] + KLMA 10831 M8 GNG G2[Golgi] → 39 GDP[Golgi] + KLMA 10831 M8 GNG G3[Golgi]  (Golgi)

3953. KLMA 10831 M8 GLNG Golgi N linked glycosylation II sec Mnn1p Mnn2p Mnn5p complex
   5 GDP-alpha-D-mannose[Golgi] + KLMA 10831 M8 GNG G3[Golgi] → 5 GDP[Golgi] + KLMA 10831 M8 GNG G4[Golgi]  (Golgi)

3954. KLMA_10831_M8_GNG_G4 Mature
   KLMA 10831 M8 GNG G4[Golgi] → KLMA 10831 M8 GNG G4 mature[Golgi]  (Golgi)

3955. KLMA_10834_DSB_PDI_II_PDI1_ERV2_Ero1p_complex Formation of folding complex with Kar2ATP and disulfide bond formation
   PDI-ox + KLMA_10834_Kar2ATPcplx → PDI + KLMA_10834_DSB  (endoplasmic reticulum)

3956. KLMA 10834 DSB M9 GPImisfoldII
   KLMA_10834_DSB_M9_misf_G3 → KLMA_10834_DSB_M9_misf_G4  (endoplasmic reticulum)

3957. KLMA_10834_DSB_M9_Survaliancecplx formation of misfoled protein_Yos9p_Hrd3p_Hrd1p_Usa1p_Der1p
   KLMA_10834_DSB_M9_misf_G4 → KLMA_10834_DSB_M9_misf_G5  (endoplasmic reticulum)

3958. KLMA_10834_degradation_misfolding_c
   KLMA 10834 misfolding → KLMA 10834 subunit  (cytoplasm)

3959. r_KLMA_10834_subunit_degradation
   591 ATP + 591 H2O + KLMA 10834 subunit → 591 H+ + 591 ADP + 591 phosphate + 25 L-glycine + 51 L-serine + 34 L-glutamate + 17 L-glutamine + 21 L-aspartate + 26 L-alanine + 40 L-asparagine + 9 L-arginine + 24 L-threonine + 8 L-cysteine + 5 L-tryptophan + 6 L-methionine + 45 L-leucine + 20 L-valine + 15 L-isoleucine + 27 L-lysine + 15 L-proline + 12 L-histidine + 26 L-phenylalanine + 30 L-tyrosine  (cytoplasm)

3960. KLMA 10834 DSB M8 GLNG Golgi N linked glycosylation I sec Och1p complex
   5 GDP-alpha-D-mannose[Golgi] + KLMA 10834 DSB M8[Golgi] → 5 GDP[Golgi] + KLMA 10834 DSB M8 GNG G1[Golgi]  (Golgi)

3961. KLMA 10834 DSB M8 GLNG Golgi N linked glycosylation II sec MPOLI complex
   5 GDP-alpha-D-mannose[Golgi] + KLMA 10834 DSB M8 GNG G1[Golgi] → 5 GDP[Golgi] + KLMA 10834 DSB M8 GNG G2[Golgi]  (Golgi)

3962. KLMA 10834 DSB M8 GLNG Golgi N linked glycosylation III sec MPoLII complex
   39 GDP-alpha-D-mannose[Golgi] + KLMA 10834 DSB M8 GNG G2[Golgi] → 39 GDP[Golgi] + KLMA 10834 DSB M8 GNG G3[Golgi]  (Golgi)

3963. KLMA 10834 DSB M8 GLNG Golgi N linked glycosylation II sec Mnn1p Mnn2p Mnn5p complex
   5 GDP-alpha-D-mannose[Golgi] + KLMA 10834 DSB M8 GNG G3[Golgi] → 5 GDP[Golgi] + KLMA 10834 DSB M8 GNG G4[Golgi]  (Golgi)

3964. KLMA_10834_DSB_M8_GNG_G4 Mature
   KLMA 10834 DSB M8 GNG G4[Golgi] → KLMA 10834 DSB M8 GNG G4 mature[Golgi]  (Golgi)

3965. KLMA_10836_ERAD2B
   KLMA_10836_misf → KLMA_10836_misf_G1  (endoplasmic reticulum)

3966. KLMA_10836_ER no real function3
   KLMA_10836_misf_G1 → KLMA_10836_misf_G2  (endoplasmic reticulum)

3967. KLMA_10836_ER no real function4
   KLMA_10836_misf_G2 → KLMA_10836_misf_G3  (endoplasmic reticulum)

3968. KLMA 10836 GPImisfoldII
   KLMA_10836_misf_G3 → KLMA_10836_misf_G4  (endoplasmic reticulum)

3969. KLMA_10836_Survaliancecplx formation of misfoled protein_Yos9p_Hrd3p_Hrd1p_Usa1p_Der1p
   KLMA_10836_misf_G4 → KLMA_10836_misf_G5  (endoplasmic reticulum)

3970. KLMA 10836 ERAD sec Dsk2p Rad23p Uba1p complex
   KLMA 10836 misf G6 → KLMA 10836 misfolding  (cytoplasm)

3971. KLMA_10836_degradation_misfolding_c
   KLMA 10836 misfolding → KLMA 10836 subunit  (cytoplasm)

3972. r_KLMA_10836_subunit_degradation
   674 ATP + 674 H2O + KLMA 10836 subunit → 674 H+ + 674 ADP + 674 phosphate + 49 L-glycine + 45 L-serine + 19 L-glutamate + 7 L-glutamine + 13 L-aspartate + 50 L-alanine + 25 L-asparagine + 16 L-arginine + 30 L-threonine + 13 L-cysteine + 15 L-tryptophan + 19 L-methionine + 46 L-leucine + 38 L-valine + 34 L-isoleucine + 16 L-lysine + 16 L-proline + 8 L-histidine + 37 L-phenylalanine + 24 L-tyrosine  (cytoplasm)

3973. KLMA_10836_cycle_accumulation
   KLMA_10836_misf → KLMA_10836_misf2  (endoplasmic reticulum)

3974. KLMA_10836 Mature
   KLMA_10836[Golgi] → KLMA 10836 mature[Golgi]  (Golgi)

3975. KLMA_20004_ERAD2B
   KLMA_20004_misf → KLMA_20004_misf_G1  (endoplasmic reticulum)

3976. KLMA_20004_ER no real function3
   KLMA_20004_misf_G1 → KLMA_20004_misf_G2  (endoplasmic reticulum)

3977. KLMA_20004_ER no real function4
   KLMA_20004_misf_G2 → KLMA_20004_misf_G3  (endoplasmic reticulum)

3978. KLMA 20004 GPImisfoldII
   KLMA_20004_misf_G3 → KLMA_20004_misf_G4  (endoplasmic reticulum)

3979. KLMA_20004_Survaliancecplx formation of misfoled protein_Yos9p_Hrd3p_Hrd1p_Usa1p_Der1p
   KLMA_20004_misf_G4 → KLMA_20004_misf_G5  (endoplasmic reticulum)

3980. KLMA 20004 ERAD sec Dsk2p Rad23p Uba1p complex
   KLMA 20004 misf G6 → KLMA 20004 misfolding  (cytoplasm)

3981. KLMA_20004_degradation_misfolding_c
   KLMA 20004 misfolding → KLMA 20004 subunit  (cytoplasm)

3982. r_KLMA_20004_subunit_degradation
   1030 ATP + 1030 H2O + KLMA 20004 subunit → 1030 H+ + 1030 ADP + 1030 phosphate + 47 L-glycine + 59 L-serine + 20 L-glutamate + 23 L-glutamine + 32 L-aspartate + 54 L-alanine + 44 L-asparagine + 21 L-arginine + 40 L-threonine + 11 L-cysteine + 25 L-tryptophan + 19 L-methionine + 66 L-leucine + 66 L-valine + 65 L-isoleucine + 40 L-lysine + 40 L-proline + 16 L-histidine + 61 L-phenylalanine + 45 L-tyrosine  (cytoplasm)

3983. KLMA_20004_cycle_accumulation
   KLMA_20004_misf → KLMA_20004_misf2  (endoplasmic reticulum)

3984. KLMA_20004 Mature
   KLMA_20004[Golgi] → KLMA 20004 mature[Golgi]  (Golgi)

3985. KLMA_20005 folding into m
   KLMA 20005 peptide → KLMA 20005 folding  (mitochondrion)

3986. KLMA_20005 Misfolding
   KLMA 20005 folding → KLMA 20005 misfolding  (mitochondrion)

3987. KLMA_20005 Misfolding
   KLMA 20005 misfolding → KLMA 20005 subunit  (mitochondrion)

3988. KLMA 20008 OG M1 M9 ERAD2B
   KLMA_20008_OG_M1_M9_misf → KLMA_20008_OG_M1_M9_misf_G1  (endoplasmic reticulum)

3989. KLMA 20008 OG M1 M9 GPImisfoldII
   KLMA_20008_OG_M1_M9_misf_G3 → KLMA_20008_OG_M1_M9_misf_G4  (endoplasmic reticulum)

3990. KLMA_20008_OG_M1_M9_Survaliancecplx formation of misfoled protein_Yos9p_Hrd3p_Hrd1p_Usa1p_Der1p
   KLMA_20008_OG_M1_M9_misf_G4 → KLMA_20008_OG_M1_M9_misf_G5  (endoplasmic reticulum)

3991. KLMA_20008_degradation_misfolding_c
   KLMA 20008 misfolding → KLMA 20008 subunit  (cytoplasm)

3992. r_KLMA_20008_subunit_degradation
   934 ATP + 934 H2O + KLMA 20008 subunit → 934 H+ + 934 ADP + 934 phosphate + 38 L-glycine + 57 L-serine + 28 L-glutamate + 20 L-glutamine + 36 L-aspartate + 38 L-alanine + 36 L-asparagine + 42 L-arginine + 46 L-threonine + 13 L-cysteine + 22 L-tryptophan + 12 L-methionine + 62 L-leucine + 40 L-valine + 57 L-isoleucine + 43 L-lysine + 33 L-proline + 19 L-histidine + 37 L-phenylalanine + 41 L-tyrosine  (cytoplasm)